# Metabolic pathways - Neisseria elongata (part 5 of 6)
KEGG pathway nel01100
Organism: Neisseria elongata (Prokaryotes > Bacteria > Betaproteobacteria > Neisseria)
The steps and any description are KEGG's general ones. This genome's genes are matched to them by orthology.

Further reactions
  CDP-4-dehydro-6-deoxy-D-glucose <=> CDP-4-dehydro-3,6-dideoxy-D-glucose. CDP-4-dehydro-3,6-dideoxy-D-glucose + NADP+ + H2O <=> CDP-4-dehydro-6-deoxy-D-glucose + NADPH + H+ (R03392, EC 1.17.1.1). Catalysed by CDP-4-dehydro-6-deoxyglucose reductase, E3: NELON_04145.
  S-Adenosyl-L-methionine <=> S-Adenosyl-L-homocysteine. S-Adenosyl-L-methionine + DNA cytosine <=> S-Adenosyl-L-homocysteine + 5-Methylcytosine in DNA (R04858, EC 2.1.1.37). Catalysed by DNA (cytosine-5)-methyltransferase 1: NELON_06115.
  1D-myo-Inositol 3-phosphate <=> myo-Inositol. 1D-myo-Inositol 3-phosphate + H2O <=> myo-Inositol + Orthophosphate (R01187, EC 3.1.3.25). Catalysed by myo-inositol-1(or 4)-monophosphatase: NELON_00115, NELON_05145, NELON_11710.
  N4-Acetylaminobutanal <=> 4-Acetamidobutanoate. N4-Acetylaminobutanal + NAD+ + H2O <=> 4-Acetamidobutanoate + NADH + H+ (R05050, EC 1.2.1.3). Catalysed by aldehyde dehydrogenase (NAD+): NELON_09695.
  (S)-Malate <=> Pyruvate + CO2. (S)-Malate + NADP+ <=> Pyruvate + CO2 + NADPH + H+ (R00216, EC 1.1.1.40). Catalysed by malate dehydrogenase (oxaloacetate-decarboxylating)(NADP+): NELON_07155.
  Dihydrolipoylprotein <=> Lipoylprotein. Dihydrolipoylprotein + NAD+ <=> Lipoylprotein + NADH + H+ (R03815, EC 1.8.1.4). Catalysed by dihydrolipoyl dehydrogenase: NELON_03260, NELON_06435, NELON_09510.
  2-Oxo-2,3-dihydrofuran-5-acetate <=> 3-Oxoadipate. 2-Oxo-2,3-dihydrofuran-5-acetate + H2O <=> 3-Oxoadipate (R02991, EC 3.1.1.24). Catalysed by 3-oxoadipate enol-lactonase: NELON_10010.
  1-Acyl-sn-glycerol 3-phosphate <=> Phosphatidate. Phosphatidate + CoA <=> 1-Acyl-sn-glycerol 3-phosphate + Acyl-CoA (R02241, EC 2.3.1.51). Catalysed by 1-acyl-sn-glycerol-3-phosphate acyltransferase: NELON_02330, NELON_03250, NELON_05690.
  2,5-Dioxopentanoate <=> 2-Oxoglutarate. 2,5-Dioxopentanoate + NADP+ + H2O <=> 2-Oxoglutarate + NADPH + H+ (R00264, EC 1.2.1.3). Catalysed by aldehyde dehydrogenase (NAD+): NELON_09695.
  (S)-1-Pyrroline-5-carboxylate <=> L-Proline. L-Proline + NAD+ <=> (S)-1-Pyrroline-5-carboxylate + NADH + H+ (R01248, EC 1.5.1.2). Catalysed by pyrroline-5-carboxylate reductase: NELON_00550.
  Succinate semialdehyde <=> Succinate. Succinate semialdehyde + NAD+ + H2O <=> Succinate + NADH + H+ (R00713, EC 1.2.1.16, 1.2.1.24). Catalysed by succinate-semialdehyde dehydrogenase / glutarate-semialdehyde dehydrogenase: gabD; succinate-semialdehyde dehydrogenase: NELON_04260.
  Succinate semialdehyde <=> Succinate. Succinate semialdehyde + NADP+ + H2O <=> Succinate + NADPH + H+ (R00714, EC 1.2.1.16, 1.2.1.79). Catalysed by succinate-semialdehyde dehydrogenase / glutarate-semialdehyde dehydrogenase: gabD; succinate-semialdehyde dehydrogenase: NELON_04260.
  Prephenate <=> L-Arogenate. Oxaloacetate + L-Arogenate <=> L-Aspartate + Prephenate (R01731, EC 2.6.1.57). Catalysed by aromatic-amino-acid transaminase: NELON_02155.
  L-Ornithine <=> D-Ornithine (R00672, EC 5.1.1.10). Catalysed by amino-acid racemase: NELON_05515.
  L-Arogenate <=> L-Phenylalanine. L-Arogenate <=> L-Phenylalanine + H2O + CO2 (R00691, EC 4.2.1.51). Catalysed by chorismate mutase / prephenate dehydratase: NELON_07990.
  D-Glucose 1-phosphate <=> D-Glucose 6-phosphate (R08639, EC 5.4.2.2). Catalysed by phosphomannomutase / phosphoglucomutase: NELON_05080.
  Hexadecanoic acid <=> Palmitoyl-CoA. ATP + Hexadecanoic acid + CoA <=> AMP + Palmitoyl-CoA + Diphosphate (R01280, EC 6.2.1.3). Catalysed by long-chain-fatty-acid---CoA ligase: NELON_06050.
  Ubiquinone + NADH + H+ => Ubiquinol + NAD+. Ubiquinone + NADH + H+ + 4 H+ <=> Ubiquinol + NAD+ + 4 H+ (R11945, EC 7.1.1.2). Catalysed by NADH-quinone oxidoreductase subunit A: NELON_09035; NADH-quinone oxidoreductase subunit B: NELON_09030; NADH-quinone oxidoreductase subunit C: NELON_09025; NADH-quinone oxidoreductase subunit D: NELON_09020; NADH-quinone oxidoreductase subunit E: NELON_09015; NADH-quinone oxidoreductase subunit F: NELON_09010; NADH-quinone oxidoreductase subunit G: NELON_09000; NADH-quinone oxidoreductase subunit H: NELON_08995; NADH-quinone oxidoreductase subunit I: NELON_08985; NADH-quinone oxidoreductase subunit J: NELON_08980; NADH-quinone oxidoreductase subunit K: NELON_08975; NADH-quinone oxidoreductase subunit L: NELON_08970; NADH-quinone oxidoreductase subunit M: NELON_08960; NADH-quinone oxidoreductase subunit N: NELON_08955.
  D-Ribose 5-phosphate <=> 5-Phospho-alpha-D-ribose 1-diphosphate. ATP + D-Ribose 5-phosphate <=> AMP + 5-Phospho-alpha-D-ribose 1-diphosphate (R01049, EC 2.7.6.1). Catalysed by ribose-phosphate pyrophosphokinase: NELON_07845.
  2-Oxoadipate <=> Glutaryl-CoA. 2-Oxoadipate + CoA + NAD+ <=> Glutaryl-CoA + CO2 + NADH + H+ (R01933, EC 1.2.1.-). Catalysed by dihydrolipoyl dehydrogenase: NELON_03260, NELON_06435, NELON_09510; 2-oxoglutarate dehydrogenase E2 component (dihydrolipoamide succinyltransferase): NELON_09515.
  Malonyl-[acyl-carrier protein] + Hexadecanoyl-[acp] <=> 3-Oxostearoyl-[acp]. Hexadecanoyl-[acp] + Malonyl-[acyl-carrier protein] <=> 3-Oxostearoyl-[acp] + Acyl-carrier protein + CO2 (R07762, EC 2.3.1.179, 2.3.1.41). Catalysed by 3-oxoacyl-[acyl-carrier-protein] synthase I: NELON_03315, NELON_03805; 3-oxoacyl-[acyl-carrier-protein] synthase II: NELON_01670, NELON_03295.
  3-Oxostearoyl-[acp] <=> (3R)-3-Hydroxyoctadecanoyl-[acyl-carrier protein]. 3-Oxostearoyl-[acp] + NADPH + H+ <=> (3R)-3-Hydroxyoctadecanoyl-[acyl-carrier protein] + NADP+ (R07763, EC 1.1.1.100). Catalysed by 3-oxoacyl-[acyl-carrier protein] reductase: fabG.
  (3R)-3-Hydroxyoctadecanoyl-[acyl-carrier protein] <=> (2E)-Octadecenoyl-[acp]. (3R)-3-Hydroxyoctadecanoyl-[acyl-carrier protein] <=> (2E)-Octadecenoyl-[acp] + H2O (R07764, EC 2.3.1.-, 4.2.1.-). Catalysed by 3-hydroxyacyl-[acyl-carrier-protein] dehydratase: NELON_09615.
  (2E)-Octadecenoyl-[acp] <=> Octadecanoyl-[acyl-carrier protein]. (2E)-Octadecenoyl-[acp] + NADH + H+ <=> Octadecanoyl-[acyl-carrier protein] + NAD+ (R07765, EC 1.3.1.9). Catalysed by enoyl-[acyl-carrier protein] reductase I: NELON_10485.
  Retinol <=> Retinal. Retinol + NAD+ <=> Retinal + NADH + H+ (R02124, EC 1.1.1.1). Catalysed by S-(hydroxymethyl)glutathione dehydrogenase / alcohol dehydrogenase: NELON_08170; alcohol dehydrogenase, propanol-preferring: adhP (NELON_09690).
  CoA <=> Acyl-carrier protein. CoA + Apo-[acyl-carrier protein] <=> Adenosine 3',5'-bisphosphate + Acyl-carrier protein (R01625, EC 2.7.8.7, 2.7.8.-). Catalysed by holo-[acyl-carrier protein] synthase: NELON_10340; 4'-phosphopantetheinyl transferase: NELON_09390.
  Propanoyl-CoA <=> Propanoyl phosphate. Propanoyl-CoA + Orthophosphate <=> Propanoyl phosphate + CoA (R00921, EC 2.3.1.8). Catalysed by phosphate acetyltransferase: NELON_07015.
  Fumarate <=> L-Aspartate. L-Aspartate <=> Fumarate + Ammonia (R00490, EC 4.3.1.1). Catalysed by aspartate ammonia-lyase: aspA (NELON_04710).
  L-Glutamate <=> L-Glutamine. L-Glutamine + H2O <=> L-Glutamate + Ammonia (R00256, EC 6.3.5.5). Catalysed by carbamoyl-phosphate synthase large subunit: carB; carbamoyl-phosphate synthase small subunit: NELON_02575.
  L-Glutamate <=> D-Glutamate (R00260, EC 5.1.1.3). Catalysed by glutamate racemase: NELON_03195.
  L-Glutamate <=> (S)-1-Pyrroline-5-carboxylate. (S)-1-Pyrroline-5-carboxylate + NAD+ + 2 H2O <=> L-Glutamate + NADH + H+ (R00707, EC 1.2.1.88). Catalysed by RHH-type transcriptional regulator, proline utilization regulon repressor / proline dehydrogenase / delta 1-pyrroline-5-carboxylate dehydrogenase: NELON_08805.
  (4R)-4-Hydroxy-2-oxoglutarate <=> L-erythro-4-Hydroxyglutamate. L-erythro-4-Hydroxyglutamate + 2-Oxoglutarate <=> (4R)-4-Hydroxy-2-oxoglutarate + L-Glutamate (R05052, EC 2.6.1.1). Catalysed by aspartate aminotransferase: NELON_08240.
  L-erythro-4-Hydroxyglutamate <=> L-1-Pyrroline-3-hydroxy-5-carboxylate. L-1-Pyrroline-3-hydroxy-5-carboxylate + NAD+ + 2 H2O <=> L-erythro-4-Hydroxyglutamate + NADH + H+ (R04444, EC 1.2.1.88). Catalysed by RHH-type transcriptional regulator, proline utilization regulon repressor / proline dehydrogenase / delta 1-pyrroline-5-carboxylate dehydrogenase: NELON_08805.
  L-erythro-4-Hydroxyglutamate <=> L-1-Pyrroline-3-hydroxy-5-carboxylate. L-1-Pyrroline-3-hydroxy-5-carboxylate + NADP+ + 2 H2O <=> L-erythro-4-Hydroxyglutamate + NADPH + H+ (R04445, EC 1.2.1.88). Catalysed by RHH-type transcriptional regulator, proline utilization regulon repressor / proline dehydrogenase / delta 1-pyrroline-5-carboxylate dehydrogenase: NELON_08805.
  L-erythro-4-Hydroxyglutamate <=> L-4-Hydroxyglutamate semialdehyde. L-erythro-4-Hydroxyglutamate + NADH + H+ <=> L-4-Hydroxyglutamate semialdehyde + NAD+ + H2O (R05051, EC 1.2.1.88). Catalysed by RHH-type transcriptional regulator, proline utilization regulon repressor / proline dehydrogenase / delta 1-pyrroline-5-carboxylate dehydrogenase: NELON_08805.
  Glyoxylate <=> Glycolate. Glycolate + Acceptor <=> Glyoxylate + Reduced acceptor (R00476, EC 1.1.99.14). Catalysed by glycolate dehydrogenase FAD-linked subunit: NELON_08205; glycolate dehydrogenase iron-sulfur subunit: glcF.
  Glycolaldehyde <=> Glycolate. Glycolaldehyde + NAD+ + H2O <=> Glycolate + NADH + H+ (R01333, EC 1.2.1.21). Catalysed by lactaldehyde dehydrogenase / glycolaldehyde dehydrogenase: NELON_11620.
  Pyruvate <=> (S)-Lactate. (S)-Lactate + 2 Ferricytochrome c <=> Pyruvate + 2 Ferrocytochrome c + 2 H+ (R00196, EC 1.1.2.3). Catalysed by L-lactate dehydrogenase (cytochrome): lldD (NELON_06040).
  Acetaldehyde <=> Acetate. Acetaldehyde + NAD+ + H2O <=> Acetate + NADH + H+ (R00710, EC 1.2.1.3). Catalysed by aldehyde dehydrogenase (NAD+): NELON_09695.
  Methylglyoxal <=> Pyruvate. Methylglyoxal + NAD+ + H2O <=> Pyruvate + NADH + H+ (R00203, EC 1.2.1.22). Catalysed by lactaldehyde dehydrogenase / glycolaldehyde dehydrogenase: NELON_11620.
  Pyruvate <=> Acetyl-CoA. Pyruvate + CoA + NAD+ <=> Acetyl-CoA + CO2 + NADH + H+ (R00209, EC 1.2.1.104). Catalysed by pyruvate dehydrogenase E1 component: aceE (NELON_06455); dihydrolipoyl dehydrogenase: NELON_03260, NELON_06435, NELON_09510; pyruvate dehydrogenase E2 component (dihydrolipoyllysine-residue acetyltransferase): NELON_06445.
  Pyruvate <=> (R)-Lactate. (R)-Lactate + NAD+ <=> Pyruvate + NADH + H+ (R00704, EC 1.1.1.28). Catalysed by D-lactate dehydrogenase (quinone): NELON_04525.
  L-Cysteate <=> 3-Sulfopyruvate. L-Cysteate + 2-Oxoglutarate <=> 3-Sulfopyruvate + L-Glutamate (R02433, EC 2.6.1.1). Catalysed by aspartate aminotransferase: NELON_08240.
  D-Alanine <=> D-Alanyl-D-alanine. ATP + 2 D-Alanine <=> ADP + Orthophosphate + D-Alanyl-D-alanine (R01150, EC 6.3.2.4). Catalysed by D-alanine-D-alanine ligase: NELON_02915.
  L-Cysteine <=> D-Cysteine (R00903, EC 5.1.1.10). Catalysed by amino-acid racemase: NELON_05515.
  3-Sulfinylpyruvate <=> 3-Sulfino-L-alanine. 3-Sulfino-L-alanine + 2-Oxoglutarate <=> 3-Sulfinylpyruvate + L-Glutamate (R02619, EC 2.6.1.1). Catalysed by aspartate aminotransferase: NELON_08240.
  L-Cysteine + [Enzyme]-cysteine <=> [Enzyme]-S-sulfanylcysteine. [Enzyme]-cysteine + L-Cysteine <=> [Enzyme]-S-sulfanylcysteine + L-Alanine (R07460, EC 2.8.1.7). Catalysed by cysteine desulfurase: NELON_06030.
  Pyruvate <=> (R)-Lactate. (R)-Lactate + Quinone <=> Pyruvate + Hydroquinone (R11591, EC 1.1.5.12). Catalysed by D-lactate dehydrogenase (quinone): NELON_04525.
  Mercaptopyruvate <=> L-Cysteine. L-Cysteine + 2-Oxoglutarate <=> Mercaptopyruvate + Glutamate (R00896, EC 2.6.1.1). Catalysed by aspartate aminotransferase: NELON_08240.
  Phosphoenolpyruvate <=> Pyruvate. Nucleoside triphosphate + Pyruvate <=> NDP + Phosphoenolpyruvate (R02320, EC 2.7.1.40). Catalysed by pyruvate kinase: NELON_05250.
  Oxaloacetate <=> L-Aspartate. L-Aspartate + H2O + Oxygen <=> Oxaloacetate + Ammonia + Hydrogen peroxide (R00357, EC 1.4.3.16). Catalysed by L-aspartate oxidase: NELON_06710.
  Glyoxylate <=> Glycolate. Glycolate + NAD+ <=> Glyoxylate + NADH + H+ (R00717, EC 1.1.1.29). Catalysed by glycerate dehydrogenase: NELON_11255.
  2-Oxoglutarate <=> Succinyl-CoA. 2-Oxoglutarate + CoA + NAD+ <=> Succinyl-CoA + CO2 + NADH + H+ (R08549, EC 1.2.1.105). Catalysed by 2-oxoglutarate dehydrogenase E1 component: sucA; dihydrolipoyl dehydrogenase: NELON_03260, NELON_06435, NELON_09510; 2-oxoglutarate dehydrogenase E2 component (dihydrolipoamide succinyltransferase): NELON_09515.
  L-Glutamine <=> D-Glutamine (R00579, EC 5.1.1.10). Catalysed by amino-acid racemase: NELON_05515.
  5'-S-Methyl-5'-thioinosine <=> S-Methyl-5-thio-D-ribose 1-phosphate. 5'-S-Methyl-5'-thioinosine + Orthophosphate <=> Hypoxanthine + S-Methyl-5-thio-D-ribose 1-phosphate (R09668, EC 2.4.2.44). Catalysed by 5'-methylthioinosine phosphorylase: NELON_07680.
  (S)-Methylmalonate semialdehyde <=> Methylmalonate. (S)-Methylmalonate semialdehyde + NAD+ + H2O <=> Methylmalonate + NADH + H+ (R03869, EC 1.2.1.3). Catalysed by aldehyde dehydrogenase (NAD+): NELON_09695.
  (9Z,12Z,15Z)-Octadecatrienoic acid <=> Phosphatidylcholine. Phosphatidylcholine + H2O <=> 1-Acyl-sn-glycero-3-phosphocholine + (9Z,12Z,15Z)-Octadecatrienoic acid (R07859, EC 3.1.1.4). Catalysed by phospholipase A1/A2: NELON_09860.
  (9Z,12Z,15Z)-Octadecatrienoic acid <=> Phosphatidylcholine. Phosphatidylcholine + H2O <=> 2-Acyl-sn-glycero-3-phosphocholine + (9Z,12Z,15Z)-Octadecatrienoic acid (R07860, EC 3.1.1.32). Catalysed by phospholipase A1/A2: NELON_09860.
  2-Phenylacetamide <=> Phenylacetic acid. 2-Phenylacetamide + H2O <=> Phenylacetic acid + Ammonia (R02540, EC 3.5.1.4). Catalysed by amidase: NELON_09105.
  4-Hydroxyphenylacetate <=> 3,4-Dihydroxyphenylacetate. 4-Hydroxyphenylacetate + Oxygen + NADH + H+ <=> 3,4-Dihydroxyphenylacetate + NAD+ + H2O (R02698, EC 1.14.14.9). Catalysed by flavin reductase (NADH): NELON_00345.
  Guanosine 3'-diphosphate 5'-triphosphate <=> Guanosine 3',5'-bis(diphosphate). Guanosine 3'-diphosphate 5'-triphosphate + H2O <=> Guanosine 3',5'-bis(diphosphate) + Orthophosphate (R03409, EC 3.6.1.11, 3.6.1.40). Catalysed by exopolyphosphatase / guanosine-5'-triphosphate,3'-diphosphate pyrophosphatase: NELON_06635.
  GDP <=> GTP. GTP + Pyruvate <=> GDP + Phosphoenolpyruvate (R00430, EC 2.7.1.40). Catalysed by pyruvate kinase: NELON_05250.
  GTP <=> 3',5'-Cyclic GMP. GTP <=> 3',5'-Cyclic GMP + Diphosphate (R00434, EC 4.6.1.1). Catalysed by adenylate cyclase: NELON_11520.
  Xanthosine 5'-phosphate <=> Xanthosine. Xanthosine 5'-phosphate + H2O <=> Xanthosine + Orthophosphate (R02719, EC 3.1.3.5). Catalysed by 5'-nucleotidase: NELON_05610; 5'/3'-nucleotidase: NELON_09775.
  dGTP <=> dGMP. dGTP + H2O <=> dGMP + Diphosphate (R01855, EC 3.6.1.-). Catalysed by XTP/dITP diphosphohydrolase: NELON_08020.
  dGTP <=> Deoxyguanosine. dGTP + H2O <=> Deoxyguanosine + Triphosphate (R01856, EC 3.1.5.1). Catalysed by dGTPase: NELON_09440.
  Deoxyguanosine <=> dGMP. dGMP + H2O <=> Deoxyguanosine + Orthophosphate (R01968, EC 3.1.3.5). Catalysed by 5'-nucleotidase: NELON_05610; 5'/3'-nucleotidase: NELON_09775.
  GTP <=> dGTP. GTP + Formate <=> dGTP + CO2 + H2O (R11633, EC 1.1.98.6). Catalysed by ribonucleoside-triphosphate reductase (formate): NELON_06395.
  Dihydrofolate <=> Folate. Dihydrofolate + NAD+ <=> Folate + NADH + H+ (R02235, EC 1.5.1.3). Catalysed by dihydrofolate reductase: NELON_06690.
  Folate <=> Tetrahydrofolate. Tetrahydrofolate + 2 NAD+ <=> Folate + 2 NADH + 2 H+ (R00937, EC 1.5.1.3). Catalysed by dihydrofolate reductase: NELON_06690.
  Folinic acid <=> 5,10-Methenyltetrahydrofolate. ATP + Folinic acid + H+ <=> ADP + Orthophosphate + 5,10-Methenyltetrahydrofolate (R02301, EC 6.3.3.2). Catalysed by 5-formyltetrahydrofolate cyclo-ligase: NELON_00520.
  Tetrahydrofolate <=> 10-Formyltetrahydrofolate. L-Methionyl-tRNA + 10-Formyltetrahydrofolate <=> Tetrahydrofolate + N-Formylmethionyl-tRNA (R03940, EC 2.1.2.9). Catalysed by methionyl-tRNA formyltransferase: NELON_09050.
  Tetrahydrofolate <=> 5,10-Methenyltetrahydrofolate. 5'-Phosphoribosylglycinamide + 5,10-Methenyltetrahydrofolate + H2O <=> 5'-Phosphoribosyl-N-formylglycinamide + Tetrahydrofolate (R04326, EC 2.1.2.2). Catalysed by phosphoribosylglycinamide formyltransferase 1: NELON_03460.
  Folate <=> Tetrahydrofolate. Tetrahydrofolate + 2 NADP+ <=> Folate + 2 NADPH + 2 H+ (R00940, EC 1.5.1.3). Catalysed by dihydrofolate reductase: NELON_06690.
  Dihydrofolate <=> Folate. Dihydrofolate + NADP+ <=> Folate + NADPH + H+ (R02236, EC 1.5.1.3). Catalysed by dihydrofolate reductase: NELON_06690.
  L-Methionine <=> Methanethiol. O-Acetyl-L-homoserine + Methanethiol <=> L-Methionine + Acetate (R00651, EC 2.5.1.49). Catalysed by O-acetylhomoserine (thiol)-lyase: NELON_08385.
  Thiosulfate <=> Sulfite. Thiosulfate + Cyanide ion <=> Sulfite + Thiocyanate (R01931, EC 2.8.1.1). Catalysed by thiosulfate sulfurtransferase: NELON_10840.
  P1,P4-Bis(5'-adenosyl)tetraphosphate <=> ADP. P1,P4-Bis(5'-adenosyl)tetraphosphate + H2O <=> 2 ADP (R00125, EC 3.6.1.41). Catalysed by bis(5'-nucleosyl)-tetraphosphatase (symmetrical): NELON_07715.
  Adenosine <=> Adenine. Adenosine + Orthophosphate <=> Adenine + alpha-D-Ribose 1-phosphate (R01561, EC 2.4.2.1). Catalysed by purine-nucleoside/S-methyl-5'-thioadenosine phosphorylase / adenosine deaminase: NELON_05680.
  AMP <=> Adenine. AMP + Diphosphate <=> Adenine + 5-Phospho-alpha-D-ribose 1-diphosphate (R00190, EC 2.4.2.7). Catalysed by adenine phosphoribosyltransferase: NELON_08910.
  ATP <=> 3',5'-Cyclic AMP. ATP <=> 3',5'-Cyclic AMP + Diphosphate (R00089, EC 4.6.1.1). Catalysed by adenylate cyclase: NELON_11520.
  dATP <=> dADP. dATP + Pyruvate <=> dADP + Phosphoenolpyruvate (R01138, EC 2.7.1.40). Catalysed by pyruvate kinase: NELON_05250.
  dADP <=> dAMP. ATP + dAMP <=> ADP + dADP (R01547, EC 2.7.4.3). Catalysed by adenylate kinase: NELON_05065.
  dAMP <=> Deoxyadenosine. dAMP + H2O <=> Deoxyadenosine + Orthophosphate (R02088, EC 3.1.3.5). Catalysed by 5'-nucleotidase: NELON_05610; 5'/3'-nucleotidase: NELON_09775.
  ATP <=> dATP. ATP + Formate <=> dATP + CO2 + H2O (R11634, EC 1.1.98.6). Catalysed by ribonucleoside-triphosphate reductase (formate): NELON_06395.
  1-(5'-Phosphoribosyl)-5-amino-4-imidazolecarboxamide <=> 5-Amino-4-imidazolecarboxyamide. 1-(5'-Phosphoribosyl)-5-amino-4-imidazolecarboxamide + Diphosphate <=> 5-Amino-4-imidazolecarboxyamide + 5-Phospho-alpha-D-ribose 1-diphosphate (R04378, EC 2.4.2.7). Catalysed by adenine phosphoribosyltransferase: NELON_08910.
  Dimethylallyl diphosphate <=> tRNA containing 6-isopentenyladenosine. Dimethylallyl diphosphate + tRNA adenine <=> Diphosphate + tRNA containing 6-isopentenyladenosine (R01122, EC 2.5.1.75). Catalysed by tRNA dimethylallyltransferase: NELON_07805.
  3-Methyl-2-oxobutanoic acid <=> L-Valine. L-Valine + Pyruvate <=> 3-Methyl-2-oxobutanoic acid + L-Alanine (R01215, EC 2.6.1.66). Catalysed by alanine-synthesizing transaminase: NELON_07820.
  D-Fructose 1-phosphate <=> Glycerone phosphate. D-Fructose 1-phosphate <=> Glycerone phosphate + D-Glyceraldehyde (R02568, EC 4.1.2.13). Catalysed by fructose-bisphosphate aldolase, class II: NELON_01330.
  D-Mannose <=> D-Mannose 6-phosphate. Protein N(pi)-phospho-L-histidine + D-Mannose <=> Protein histidine + D-Mannose 6-phosphate (R02630, EC 2.7.1.191). Catalysed by mannose PTS system EIIA component: NELON_11225.
  alpha-D-Glucose <=> beta-D-Glucose (R01602, EC 5.1.3.3). Catalysed by aldose 1-epimerase: NELON_02020.
  beta-D-Glucose <=> beta-D-Glucose 6-phosphate. ATP + beta-D-Glucose <=> ADP + beta-D-Glucose 6-phosphate (R01600, EC 2.7.1.2). Catalysed by glucokinase: NELON_03085.
  CTP <=> CMP. CTP + H2O <=> CMP + Diphosphate (R00515, EC 3.6.1.-). Catalysed by nucleoside triphosphate pyrophosphatase: NELON_03010.
  CMP <=> Cytidine. CMP + H2O <=> Cytidine + Orthophosphate (R00511, EC 3.1.3.5). Catalysed by 5'-nucleotidase: NELON_05610; 5'/3'-nucleotidase: NELON_09775.
  CDP <=> CMP. ATP + CMP <=> ADP + CDP (R00512, EC 2.7.4.25). Catalysed by CMP/dCMP kinase: NELON_04775.
  dCTP <=> dUTP. dCTP + H2O <=> dUTP + Ammonia (R02325, EC 3.5.4.13). Catalysed by dCTP deaminase: dcd (NELON_06910).
  dUDP <=> dUMP. ATP + dUMP <=> ADP + dUDP (R02098, EC 2.7.4.9). Catalysed by dTMP kinase: tmk.
  dUTP <=> UTP. UTP + Formate <=> dUTP + CO2 + H2O (R11635, EC 1.1.98.6). Catalysed by ribonucleoside-triphosphate reductase (formate): NELON_06395.
  CTP <=> dCTP. CTP + Formate <=> dCTP + CO2 + H2O (R11636, EC 1.1.98.6). Catalysed by ribonucleoside-triphosphate reductase (formate): NELON_06395.
  L-Serine <=> D-Serine (R00589, EC 5.1.1.10). Catalysed by amino-acid racemase: NELON_05515.
  L-Serine <=> 5,10-Methylenetetrahydromethanopterin. L-Serine + 5,6,7,8-Tetrahydromethanopterin <=> 5,10-Methylenetetrahydromethanopterin + Glycine + H2O (R09099, EC 2.1.2.1). Catalysed by glycine hydroxymethyltransferase: glyA.
  N-Acetyl-D-glucosamine <=> N-Acetyl-alpha-D-glucosamine 1-phosphate. N-Acetyl-D-glucosamine + ATP <=> N-Acetyl-alpha-D-glucosamine 1-phosphate + ADP (R08968, EC 2.7.1.162, 2.7.1.-). Catalysed by N-acetylmuramate 1-kinase: NELON_00740.
  Chitobiose <=> N-Acetyl-D-glucosamine. Chitobiose + H2O <=> 2 N-Acetyl-D-glucosamine (R00022, EC 3.2.1.52). Catalysed by beta-N-acetylhexosaminidase: NELON_01480.
  Uroporphyrinogen I <=> Coproporphyrinogen I. Uroporphyrinogen I <=> Coproporphyrinogen I + 4 CO2 (R04972, EC 4.1.1.37). Catalysed by uroporphyrinogen decarboxylase: NELON_11045.
  Hydroxyproline <=> L-1-Pyrroline-3-hydroxy-5-carboxylate. Hydroxyproline + NAD+ <=> L-1-Pyrroline-3-hydroxy-5-carboxylate + NADH + H+ (R03291, EC 1.5.1.2). Catalysed by pyrroline-5-carboxylate reductase: NELON_00550.
  Hydroxyproline <=> L-1-Pyrroline-3-hydroxy-5-carboxylate. Hydroxyproline + NADP+ <=> L-1-Pyrroline-3-hydroxy-5-carboxylate + NADPH + H+ (R03293, EC 1.5.1.2). Catalysed by pyrroline-5-carboxylate reductase: NELON_00550.
  alpha-D-Ribose 1-phosphate <=> D-Ribose 5-phosphate (R01057, EC 5.4.2.2). Catalysed by phosphomannomutase / phosphoglucomutase: NELON_05080.
  UMP <=> UTP. UTP + H2O <=> UMP + Diphosphate (R00662, EC 3.6.1.-). Catalysed by nucleoside triphosphate pyrophosphatase: NELON_03010.
  UMP <=> Uridine. UMP + H2O <=> Uridine + Orthophosphate (R00963, EC 3.1.3.5). Catalysed by 5'-nucleotidase: NELON_05610; 5'/3'-nucleotidase: NELON_09775.
  UMP <=> Uracil. UMP + Diphosphate <=> Uracil + 5-Phospho-alpha-D-ribose 1-diphosphate (R00966, EC 2.4.2.9). Catalysed by uracil phosphoribosyltransferase: upp (NELON_04100).
  Thiamin diphosphate <=> Thiamin monophosphate. Thiamin diphosphate + H2O <=> Thiamin monophosphate + Orthophosphate (R00615, EC 3.6.1.-). Catalysed by ribosome biogenesis GTPase / thiamine phosphate phosphatase: NELON_02015.
  Thiamin diphosphate <=> Thiamin triphosphate. Thiamin diphosphate + ADP <=> Thiamin triphosphate + AMP (R11319, EC 2.7.4.3). Catalysed by adenylate kinase: NELON_05065.
  Inositol 1-phosphate <=> myo-Inositol. Inositol 1-phosphate + H2O <=> myo-Inositol + Orthophosphate (R01185, EC 3.1.3.25). Catalysed by myo-inositol-1(or 4)-monophosphatase: NELON_00115, NELON_05145, NELON_11710.
  Menaquinone <=> Menaquinol. Menaquinone + H+ + NADH <=> Menaquinol + NAD+ (R02964, EC 1.6.5.2). Catalysed by NAD(P)H dehydrogenase (quinone): NELON_09350.
  2-Polyprenyl-6-methoxy-1,4-benzoquinone <=> 2-Polyprenyl-3-methyl-6-methoxy-1,4-benzoquinone. 2-Polyprenyl-6-methoxy-1,4-benzoquinone + S-Adenosyl-L-methionine <=> 2-Polyprenyl-3-methyl-6-methoxy-1,4-benzoquinone + S-Adenosyl-L-homocysteine (R08774). Catalysed by demethylmenaquinone methyltransferase / 2-methoxy-6-polyprenyl-1,4-benzoquinol methylase: NELON_07125.
  meso-2,6-Diaminoheptanedioate <=> UDP-N-acetylmuramoyl-L-alanyl-gamma-D-glutamyl-meso-2,6-diaminopimelate. ATP + UDP-N-acetylmuramoyl-L-alanyl-D-glutamate + meso-2,6-Diaminoheptanedioate <=> ADP + Orthophosphate + UDP-N-acetylmuramoyl-L-alanyl-gamma-D-glutamyl-meso-2,6-diaminopimelate (R02788, EC 6.3.2.13). Catalysed by UDP-N-acetylmuramoyl-L-alanyl-D-glutamate--2,6-diaminopimelate ligase: NELON_02850.
  UDP-N-acetylmuramoyl-L-alanyl-gamma-D-glutamyl-meso-2,6-diaminopimelate <=> UDP-N-acetylmuramoyl-L-alanyl-D-glutamyl-6-carboxy-L-lysyl-D-alanyl-D-alanine. ATP + UDP-N-acetylmuramoyl-L-alanyl-gamma-D-glutamyl-meso-2,6-diaminopimelate + D-Alanyl-D-alanine <=> ADP + Orthophosphate + UDP-N-acetylmuramoyl-L-alanyl-D-glutamyl-6-carboxy-L-lysyl-D-alanyl-D-alanine (R04617, EC 6.3.2.10). Catalysed by UDP-N-acetylmuramoyl-tripeptide--D-alanyl-D-alanine ligase: NELON_02860.
  UDP-N-acetylmuramoyl-L-alanyl-D-glutamyl-6-carboxy-L-lysyl-D-alanyl-D-alanine <=> Undecaprenyl-diphospho-N-acetylmuramoyl-L-alanyl-D-glutamyl-meso-2,6-diaminopimeloyl-D-alanyl-D-alanine. UDP-N-acetylmuramoyl-L-alanyl-D-glutamyl-6-carboxy-L-lysyl-D-alanyl-D-alanine + di-trans,poly-cis-Undecaprenyl phosphate <=> UMP + Undecaprenyl-diphospho-N-acetylmuramoyl-L-alanyl-D-glutamyl-meso-2,6-diaminopimeloyl-D-alanyl-D-alanine (R05630, EC 2.7.8.13). Catalysed by phospho-N-acetylmuramoyl-pentapeptide-transferase: NELON_02880.
  Undecaprenyl-diphospho-N-acetylmuramoyl-L-alanyl-D-glutamyl-meso-2,6-diaminopimeloyl-D-alanyl-D-alanine <=> Undecaprenyl-diphospho-N-acetylmuramoyl-(N-acetylglucosamine)-L-alanyl-D-glutamyl-meso-2,6-diaminopimeloyl-D-alanyl-D-alanine. Undecaprenyl-diphospho-N-acetylmuramoyl-L-alanyl-D-glutamyl-meso-2,6-diaminopimeloyl-D-alanyl-D-alanine + UDP-N-acetyl-alpha-D-glucosamine <=> Undecaprenyl-diphospho-N-acetylmuramoyl-(N-acetylglucosamine)-L-alanyl-D-glutamyl-meso-2,6-diaminopimeloyl-D-alanyl-D-alanine + UDP (R05032, EC 2.4.1.227). Catalysed by UDP-N-acetylglucosamine--N-acetylmuramyl-(pentapeptide) pyrophosphoryl-undecaprenol N-acetylglucosamine transferase: NELON_02900.
  D-Glucuronolactone <=> D-Glucarate. D-Glucuronolactone + NAD+ + 2 H2O <=> D-Glucarate + NADH + H+ (R02957, EC 1.2.1.3). Catalysed by aldehyde dehydrogenase (NAD+): NELON_09695.
  O-Succinyl-L-homoserine <=> L-Homocysteine. O-Succinyl-L-homoserine + Hydrogen sulfide <=> L-Homocysteine + Succinate (R01288, EC 2.5.1.-). Catalysed by O-succinylhomoserine sulfhydrylase: NELON_08360.
  Indole-3-acetaldehyde <=> Indole-3-acetate. Indole-3-acetaldehyde + NAD+ + H2O <=> Indole-3-acetate + NADH + H+ (R02678, EC 1.2.1.3). Catalysed by aldehyde dehydrogenase (NAD+): NELON_09695.
  (Indol-3-yl)acetamide <=> Indole-3-acetate. (Indol-3-yl)acetamide + H2O <=> Indole-3-acetate + Ammonia (R03096, EC 3.5.1.4). Catalysed by amidase: NELON_09105.
  3-Hydroxyanthranilate <=> Cinnavalininate. 2 3-Hydroxyanthranilate + 4 Oxygen <=> Cinnavalininate + 2 Superoxide + 2 Hydrogen peroxide + 2 H+ (R02670, EC 1.11.1.6). Catalysed by catalase: NELON_02195.
  Nicotinate D-ribonucleotide <=> Nicotinate. Nicotinate D-ribonucleotide + Diphosphate + ADP + Orthophosphate <=> Nicotinate + 5-Phospho-alpha-D-ribose 1-diphosphate + ATP + H2O + H+ (R01724, EC 6.3.4.21). Catalysed by nicotinate phosphoribosyltransferase: NELON_08715.
  Nicotinate <=> Nicotinamide. Nicotinamide + H2O <=> Nicotinate + Ammonia (R01268, EC 3.5.1.19). Catalysed by nicotinamidase/pyrazinamidase: NELON_00910.
  Nicotinate D-ribonucleotide <=> Nicotinate D-ribonucleoside. Nicotinate D-ribonucleotide + H2O <=> Nicotinate D-ribonucleoside + Orthophosphate (R03346, EC 3.1.3.5). Catalysed by 5'-nucleotidase: NELON_05610; 5'/3'-nucleotidase: NELON_09775.
